# Cardiolipin Biosynthesis CL(12:0/i-12:0/i-15:0/25:0) (SMP0267400)

Organism: Mus musculus
Category: Metabolite Pathway / Metabolic

## Description
Cardiolipin (CL) is an important component of the inner mitochondrial membrane where it constitutes about 20% of the total lipid composition. It is essential for the optimal function of numerous enzymes that are involved in mitochondrial energy metabolism (Wikipedia). Cardiolipin biosynthesis occurs mainly in the mitochondria, but there also exists an alternative synthesis route for CDP-diacylglycerol that takes place in the endoplasmic reticulum. This second route may supplement this pathway. All membrane-localized enzymes are coloured dark green in the image. First, dihydroxyacetone phosphate (or glycerone phosphate) from glycolysis is used by the cytosolic enzyme glycerol-3-phosphate dehydrogenase [NAD(+)] to synthesize sn-glycerol 3-phosphate. Second, the mitochondrial outer membrane enzyme glycerol-3-phosphate acyltransferase esterifies an acyl-group to the sn-1 position of sn-glycerol 3-phosphate to form 1-acyl-sn-glycerol 3-phosphate (lysophosphatidic acid or LPA). Third, the enzyme 1-acyl-sn-glycerol-3-phosphate acyltransferase converts LPA into phosphatidic acid (PA or 1,2-diacyl-sn-glycerol 3-phosphate) by esterifying an acyl-group to the sn-2 position of the glycerol backbone. PA is then transferred to the inner mitochondrial membrane to continue cardiolipin synthesis. Fourth, magnesium-dependent phosphatidate cytidylyltransferase catalyzes the conversion of PA into CDP-diacylglycerol. Fifth, CDP-diacylglycerol--glycerol-3-phosphate 3-phosphatidyltransferase synthesizes phosphatidylglycerophosphate (PGP). Sixth, phosphatidylglycerophosphatase and protein-tyrosine phosphatase dephosphorylates PGP to form phosphatidylglycerol (PG). Last, cardiolipin synthase catalyzes the synthesis of cardiolipin by transferring a phosphatidyl group from a second CDP-diacylglycerol to PG. It requires a divalent metal cation cofactor.

## Reactions among these elements
1. Dihydroxyacetone phosphate + NADH => Glycerol 3-phosphate + NAD; catalysed by Glycerol-3-phosphate dehydrogenase [NAD(+)], cytoplasmic (Gpd1)
2. Lauroyl-CoA + Glycerol 3-phosphate => Coenzyme A + LysoPA(12:0/0:0); catalysed by Glycerol-3-phosphate acyltransferase (Gpam), glycerol-3-phosphate acyltransferase

## Proteins
Glycerol-3-phosphate dehydrogenase [NAD(+)], cytoplasmic (Gpd1, P13707); Glycerol-3-phosphate dehydrogenase [NAD(+)], cytoplasmic (Gpd1, Q5DTS5); 1-Acyl-sn-glycerol-3-phosphate acyltransferase epsilon (Agpat5, Q9D1E8); 1-acyl-sn-glycerol-3-phosphate acyltransferase epsilon (Agpat5, Q8CGN6); Phosphatidate cytidylyltransferase 2 (Cds2, Q99L43); Phosphatidate cytidylyltransferase 2 (Cds2, Q6NSU1); CDP-diacylglycerol--glycerol-3-phosphate 3-phosphatidyltransferase, mitochondrial (Pgs1, Q8BHF7); CDP-diacylglycerol--glycerol-3-phosphate 3-phosphatidyltransferase, mitochondrial (Pgs1, Q8R4R7); Phosphatidylglycerophosphatase and protein-tyrosine phosphatase 1 (Ptpmt1, Q66GT5); Phosphatidylglycerophosphatase and protein-tyrosine phosphatase 1 (Ptpmt1, Q9D622); Glycerol-3-phosphate acyltransferase; Cardiolipin synthase

## Genes in the diagram
Gpam, Crls1

## Metabolites
Coenzyme A; Cytidine monophosphate; Cytidine triphosphate; Dihydroxyacetone phosphate; Glycerol 3-phosphate; Hydrogen Ion; Isododecanoyl-CoA; Lauroyl-CoA; LysoPA(12:0/0:0); NAD; NADH; PG(16:0/16:0); Phosphate; Pyrophosphate; Water

## References
PMID 3027100, PMID 3755721, PMID 3015943, PMID 1721057, PMID 16682971, PMID 16141072